Membrane Lipid Metabolism in an organism or community that the file does not name
Subsystem of AspWSBS2006 (maureencarey/paradigm), a genome-scale metabolic model of an organism or community that the file does not name. It holds 8 reactions.
The model file names no subsystems; reactions are grouped by the subsystem or pathway that their identifiers have in BiGG, VMH, KEGG or MetaCyc, so a group may be only a fragment of its pathway.

1. 3-hydroxyacyl-CoA dehydrogenase (3-oxohexadecanoyl-CoA), EC 1.1.1.35, 1.1.1.211
   3-Oxohexadecanoyl-CoA + H+ + NADH => (S)-3-Hydroxyhexadecanoyl-CoA + NAD+  (cytosol)
   Rhea 31162, 31159; KEGG R04737; MetaNetX MNXR100548

2. 3-hydroxyacyl-CoA dehydrogenase (3-oxodecanoyl-CoA), EC 1.1.1.35, 1.1.1.211
   3-Oxodecanoyl-CoA + H+ + NADH => (S)-3-Hydroxydecanoyl-CoA + NAD+  (cytosol)
   Rhea 31188, 31189; KEGG R04743; MetaNetX MNXR100545

3. 3-hydroxyacyl-CoA dehydrogenase (3-oxododecanoyl-CoA), EC 1.1.1.35, 1.1.1.211
   3-Oxododecanoyl-CoA + H+ + NADH => (S)-3-Hydroxydodecanoyl-CoA + NAD+  (cytosol)
   Rhea 31179, 31180; KEGG R04741; MetaNetX MNXR100546

4. 3-hydroxyacyl-CoA dehydrogenase (3-oxotetradecanoyl-CoA), EC 1.1.1.35, 1.1.1.211
   3-Oxotetradecanoyl-CoA + H+ + NADH => (S)-3-Hydroxytetradecanoyl-CoA + NAD+  (cytosol)
   Rhea 31167, 31170; KEGG R04739; MetaNetX MNXR100547

5. 3-hydroxyacyl-CoA dehydrogenase (3-oxooctanoyl-CoA), EC 1.1.1.35, 1.1.1.211
   3-Oxooctanoyl-CoA + H+ + NADH => (S)-3-Hydroxyoctanoyl-CoA + NAD+  (cytosol)
   Rhea 31195, 31197; KEGG R04745; MetaNetX MNXR100544

6. 3-hydroxyacyl-CoA dehydrogenase (3-oxooctanoyl-CoA), EC 1.1.1.35, 1.1.1.211
   (S)-3-Hydroxyoctanoyl-CoA + NAD+ => 3-Oxooctanoyl-CoA + H+ + NADH  (cytosol)
   Rhea 31195, 31197; KEGG R04745; MetaNetX MNXR100544

7. 3-hydroxyacyl-CoA dehydrogenase (3-oxohexanoyl-CoA), EC 1.1.1.35, 1.1.1.211
   (S)-3-Hydroxyhexanoyl-CoA + NAD+ => 3-Oxohexanoyl-CoA + H+ + NADH  (cytosol)
   Rhea 31145, 31146; KEGG R04748; MetaNetX MNXR100543

8. 3-hydroxyacyl-CoA dehydrogenase (3-oxohexanoyl-CoA), EC 1.1.1.35, 1.1.1.211
   3-Oxohexanoyl-CoA + H+ + NADH => (S)-3-Hydroxyhexanoyl-CoA + NAD+  (cytosol)
   Rhea 31145, 31146; KEGG R04748; MetaNetX MNXR100543